One subsystem of EMBL GEMs Coprococcus comes ATCC 27758, a genome-scale metabolic model of Coprococcus comes ATCC 27758: 6 reactions and 9 genes.
The model file names no subsystems; reactions are grouped by the subsystem or pathway that their identifiers have in BiGG, VMH, KEGG or MetaCyc, so a group may be only a fragment of its pathway.

1. Fumarase, EC 4.2.1.2
   Fumarate + H2O <-> L-Malate  (cytosol)
   Genes: NQ556_RS00055 [WP_008371397_1] and NQ556_RS00045 [WP_022220241_1]

2. Aconitase, EC 4.2.1.3
   Citrate <-> Isocitrate  (cytosol)
   Genes: NQ556_RS15435 [WP_008371703_1] and NQ556_RS15450 [WP_044998914_1]

3. Aconitase (half-reaction B, Isocitrate hydro-lyase), EC 4.2.1.3
   Cis-Aconitate + H2O <-> Isocitrate  (cytosol)
   Genes: NQ556_RS15925 [WP_008371154_1]

4. Aconitase (half-reaction A, Citrate hydro-lyase), EC 4.2.1.3
   Citrate <-> Cis-Aconitate + H2O  (cytosol)
   Genes: NQ556_RS15925 [WP_008371154_1]

5. Citrate lyase, EC 4.1.3.6
   Citrate -> Acetate + Oxaloacetate  (cytosol)
   Genes: citF [WP_008371975_1] and NQ556_RS04385 [WP_008371977_1] and citD [WP_044998939_1]

6. Citrate synthase, EC 2.3.3.3
   Acetyl-CoA + H2O + Oxaloacetate -> Citrate + CoA + H+  (cytosol)
   Genes: NQ556_RS00635 [WP_008374090_1]

Subsystem: Citric Acid Cycle